One subsystem of 158847.0 (lanl/friendlyNets), a genome-scale metabolic model of Megamonas hypermegale: 60 reactions and 36 genes.
The model file names no subsystems; reactions are grouped by the subsystem or pathway that their identifiers have in BiGG, VMH, KEGG or MetaCyc, so a group may be only a fragment of its pathway.

reaction | equation | compartment | EC | gene rule | PMID
XTP pyrophosphohydrolase | XTP + H2O => XMP + PPi + 2 H+ | cytosol | 3.6.1.-, 3.6.1.19, 3.6.1.66 | SNU99262.1 | -
Xanthosine-5'-phosphate:L-glutamine amido-ligase (AMP-forming) | H2O + ATP + L-Glutamine + XMP => PPi + AMP + L-Glutamate + 3 H+ + GMP | cytosol | 6.3.5.2 | SNU95010.1 or SNU95010.1 | -
Guanosine 5'-monophosphate phosphohydrolase | GMP + H2O => Guanosine + Phosphate | cytosol | 3.1.3.5 | SNV02614.1 or SNU98984.1 or SNV02670.1 or SNU95500.1 | -
guanosine:phosphate alpha-D-ribosyltransferase | Phosphate + Guanosine <=> Guanine + Ribose 1-phosphate | cytosol | 2.4.2.1, 2.4.2.15 | SNV03235.1 | -
GMP:diphosphate 5-phospho-alpha-D-ribosyltransferase | PRPP + Guanine => PPi + H+ + GMP | cytosol | 2.4.2.22, 2.4.2.7, 2.4.2.8 | SNU99206.1 | -
ATP:GMP phosphotransferase | ATP + H+ + GMP <=> ADP + GDP | cytosol | 2.7.4.8 | SNU96361.1 | -
Deoxyguanosine:orthophosphate ribosyltransferase | Phosphate + Deoxyguanosine <=> Guanine + deoxyribose-1-phosphate | cytosol | 2.4.2.1, 2.4.2.4 | SNV03235.1 | -
Guanine aminohydrolase | H2O + H+ + Guanine => NH3 + XAN | cytosol | 3.5.4.3 | SNV00498.1 | -
hypoxanthine:NAD+ oxidoreductase | H2O + NAD + HYXN <=> XAN + NADH + H+ | cytosol | 1.17.1.4 | SNU95462.1 | -
xanthine:NAD+ oxidoreductase | H2O + NAD + XAN => Urate + NADH + H+ | cytosol | 1.1.1.204, 1.17.1.4 | SNU95462.1 | -
XMP:pyrophosphate phosphoribosyltransferase | PRPP + XAN => PPi + H+ + XMP | cytosol | 2.4.2.22, 2.4.2.8 | SNU98417.1 | -
Xanthosine 5'-phosphate phosphohydrolase | H2O + XMP => Xanthosine + Phosphate | cytosol | 3.1.3.5 | SNV02670.1 or SNU95500.1 or SNV02614.1 or SNU98984.1 | -
Xanthosine:orthophosphate ribosyltransferase | Phosphate + Xanthosine <=> XAN + Ribose 1-phosphate | cytosol | 2.4.2.-, 2.4.2.1 | SNV03235.1 | -
inosine:phosphate alpha-D-ribosyltransferase | Phosphate + Inosine <=> Ribose 1-phosphate + HYXN | cytosol | 2.4.2.1, 2.4.2.15 | SNV03235.1 | -
IMP:diphosphate phospho-D-ribosyltransferase | PRPP + HYXN => IMP + PPi + H+ | cytosol | 2.4.2.8 | SNU99206.1 | -
IMP:L-aspartate ligase (GDP-forming) | GTP + L-Aspartate + IMP => Phosphate + GDP + 2 H+ + Adenylosuccinate | cytosol | 6.3.4.4 | SNV03834.1 | -
N6-(1,2-dicarboxyethyl)AMP AMP-lyase (fumarate-forming) | Adenylosuccinate <=> AMP + Fumarate | cytosol | 4.3.2.2 | SNV03829.1 or SNV03829.1 | -
1-(5'-Phosphoribosyl)-5-amino-4-(N-succinocarboxamide)-imidazole AMP-lyase | SAICAR <=> H+ + Fumarate + AICAR | cytosol | 4.3.2.2 | SNV03829.1 | -
10-Formyltetrahydrofolate:5'-phosphoribosyl-5-amino-4-imidazolecarboxamide formyltransferase | 10-Formyltetrahydrofolate + AICAR <=> Tetrahydrofolate + FAICAR | cytosol | 2.1.2.3 | SNU98075.1 or SNV04346.1 | -
10-Formyltetrahydrofolate:5'-phosphoribosylglycinamide formyltransferase | 10-Formyltetrahydrofolate + GAR <=> H+ + Tetrahydrofolate + N-Formyl-GAR | cytosol | 2.1.2.2 | SNU98080.1 | -
5'-Phosphoribosylformylglycinamide:L-glutamine amido-ligase (ADP-forming) | H2O + ATP + L-Glutamine + N-Formyl-GAR => ADP + Phosphate + L-Glutamate + H+ + 5'-Phosphoribosylformylglycinamidine | cytosol | 6.3.5.3 | SNV03374.1 and SNV03374.1 | -
2-(Formamido)-N1-(5-phosphoribosyl)acetamidine cyclo-ligase (ADP-forming) | 5'-Phosphoribosylformylglycinamidine + ATP => AIR + ADP + Phosphate + H+ | cytosol | 6.3.3.1 | SNU98086.1 | -
IMP 1,2-hydrolase (decyclizing) | H2O + IMP <=> FAICAR | cytosol | 2.1.2.3, 3.5.4.10 | SNU98075.1 | -
Inosine 5'-monophosphate phosphohydrolase | H2O + IMP => Phosphate + Inosine | cytosol | 3.1.3.5, 3.1.3.99 | SNU95500.1 or SNV02670.1 or SNV02614.1 or SNU98984.1 | -
IMP:NAD+ oxidoreductase | H2O + NAD + IMP <=> NADH + H+ + XMP | cytosol | 1.1.1.205 | SNU95851.1 | -
Deoxyinosine:orthophosphate ribosyltransferase | Deoxyinosine + Phosphate <=> HYXN + deoxyribose-1-phosphate | cytosol | 2.4.2.1, 2.4.2.4 | SNV03235.1 | -
Deoxyadenosine:orthophosphate ribosyltransferase | Deoxyadenosine + Phosphate <=> Adenine + deoxyribose-1-phosphate | cytosol | 2.4.2.1 | SNV03235.1 | -
Adenosine:phosphate alpha-D-ribosyltransferase | Phosphate + Adenosine <=> Adenine + Ribose 1-phosphate | cytosol | 2.4.2.1 | SNV03235.1 | -
AMP phosphoribohydrolase | ribose-5-phosphate + Adenine => H2O + AMP | cytosol | 3.2.2.4 | - | -
guanosine-3',5'-bis(diphosphate) 3'-diphosphohydrolase | Guanosine 3',5'-bis(diphosphate) + H2O => GDP + PPi | cytosol | 3.1.7.2 | SNV00442.1 | -
ATP:AMP phosphotransferase | ATP + AMP + H+ <=> 2 ADP | cytosol | 2.7.4.3 | SNV01684.1 | -
2'-Deoxyguanosine 5'-triphosphate:oxydized-thioredoxin 2'-oxidoreductase | GTP + trdrd => H2O + dGTP + trdox | cytosol | 1.17.4.2 | SNU93480.1 or SNU93485.1 | -
dGTP:pyruvate 2-O-phosphotransferase | dGTP + Pyruvate <=> dGDP + Phosphoenolpyruvate + H+ | cytosol | 2.7.1.40 | SNU97576.1 | -
dATP:pyruvate 2-O-phosphotransferase | Pyruvate + dATP <=> Phosphoenolpyruvate + H+ + dADP | cytosol | 2.7.1.40 | SNU97576.1 | -
ATP:dAMP phosphotransferase | dAMP + ATP + H+ <=> ADP + dADP | cytosol | 2.7.4.11, 2.7.4.3 | SNV01684.1 | -
ATP:dADP phosphotransferase | ATP + dADP <=> ADP + dATP | cytosol | 2.7.4.6 | SNU95149.1 | -
ATP:(d)GMP phosphotransferase | ATP + H+ + dGMP <=> ADP + dGDP | cytosol | 2.7.4.12, 2.7.4.8 | SNU96361.1 | -
ATP:dGDP phosphotransferase | ATP + dGDP <=> ADP + dGTP | cytosol | 2.7.4.6 | SNU95149.1 | -
2'-Deoxyguanosine 5'-triphosphate diphosphohydrolase | H2O + dGTP => PPi + 2 H+ + dGMP | cytosol | 3.6.1.-, 3.6.1.19 | SNU96152.1 | -
2'-Deoxyguanosine 5'-monophosphate phosphohydrolase | dGMP + H2O => Deoxyguanosine + Phosphate | cytosol | 3.1.3.5 | SNV02614.1 or SNU98984.1 or SNV02670.1 or SNU95500.1 | -
5-phosphoribosylamine:diphosphate phospho-alpha-D-ribosyltransferase (glutamate-amidating) | H2O + L-Glutamine + PRPP => 5-Phosphoribosylamine + PPi + L-Glutamate + H+ | cytosol | 2.4.2.14 | SNU98094.1 | -
5-Phospho-D-ribosylamine:glycine ligase (ADP-forming) | ATP + Glycine + 5-Phosphoribosylamine => ADP + Phosphate + H+ + GAR | cytosol | 6.3.4.13 | SNU98066.1 | -
ATP:GDP phosphotransferase | ATP + GDP <=> ADP + GTP | cytosol | 2.7.4.6 | SNU95149.1 | -
Adenosine 5'-monophosphate phosphohydrolase | H2O + AMP => Adenosine + Phosphate | cytosol | 3.1.3.5 | SNV02670.1 or SNU95500.1 | -
5-carboxyamino-1-(5-phospho-D-ribosyl)imidazole carboxymutase | 5-phosphoribosyl-5-carboxyaminoimidazole <=> 5'-Phosphoribosyl-4-carboxy-5-aminoimidazole | cytosol | 5.4.99.18 | SNU98103.1 | -
1-(5-Phosphoribosyl)-5-amino-4-carboxyimidazole:L-aspartate ligase (ADP-forming) | 5'-Phosphoribosyl-4-carboxy-5-aminoimidazole + ATP + L-Aspartate => SAICAR + ADP + Phosphate + H+ | cytosol | 6.3.2.6 | SNU98100.1 | -
ATP:IDP phosphotransferase | IDP + ATP <=> ADP + ITP | cytosol | 2.7.4.6 | SNU95149.1 | -
Inosine 5'-triphosphate pyrophosphohydrolase | ITP + H2O => PPi + 2 H+ + IMP | cytosol | 3.6.1.-, 3.6.1.19, 3.6.1.8 | SNU99262.1 | -
ADPribose ribophosphohydrolase | ADPribose + H2O => AMP + 2 H+ + ribose-5-phosphate | cytosol | 3.6.1.-, 3.6.1.13, 3.6.1.21 | SNU96890.1 | -
GTP:pyruvate 2-O-phosphotransferase | Pyruvate + GTP => GDP + Phosphoenolpyruvate + H+ | cytosol | 2.7.1.40 | SNU97576.1 | -
ATP:GTP 3'-diphosphotransferase | ATP + GTP => Guanosine 5'-triphosphate,3'-diphosphate + AMP + 2 H+ | cytosol | 2.7.6.5 | SNV00442.1 or SNV01113.1 | -
ATP diphosphate-lyase (cyclizing; 3',5'-cyclic-AMP-forming) | ATP => cAMP + PPi + H+ | cytosol | 4.6.1.1 | SNU93521.1 | -
2'-Deoxyadenosine 5'-monophosphate phosphohydrolase | H2O + dAMP => Phosphate + Deoxyadenosine | cytosol | 3.1.3.5 | SNV02614.1 or SNU98984.1 or SNV02670.1 or SNU95500.1 | -
GTP diphosphohydrolase (diphosphate-forming) | H2O + GTP => PPi + 2 H+ + GMP | cytosol | 3.6.1.19, 3.6.1.8 | SNU96152.1 | -
2'-Deoxyguanosine 5'-diphosphate:oxidized-thioredoxin 2'-oxidoreductase | GDP + trdrd => H2O + dGDP + trdox | cytosol | 1.17.4.1 | SNU93906.1 | -
ATP diphosphohydrolase (diphosphate-forming) | H2O + ATP => PPi + AMP + 2 H+ | cytosol | 3.6.1.8 | SNU96152.1 | -
2'-Deoxyinosine-5'-triphosphate pyrophosphohydrolase | dITP + H2O => dIMP + PPi + 2 H+ | cytosol | 3.6.1.-, 3.6.1.19 | SNU99262.1 | -
2'-Deoxyadenosine 5'-triphosphate:oxydized-thioredoxin 2'-oxidoreductase | ATP + trdrd => H2O + dATP + trdox | cytosol | 1.17.4.2 | SNU93480.1 or SNU93485.1 | -
(S)(+)-Allantoin amidohydrolase | (S)-(+)-allantoin + H2O => H+ + Allantoate | cytosol | 3.5.2.5 | SNV03355.1 | -
rxn04457 | 5-Hydroxy-2-oxo-4-ureido-2,5-dihydro-1H-imidazole-5-carboxylate => (R)-Allantoin + CO2 | cytosol | - | - | -

Genes: SNU99206.1, SNV03235.1, SNV03829.1, SNU95462.1, SNU99262.1, SNV00442.1, SNV01684.1, SNV02614.1, SNU98984.1, SNV02670.1, SNU95500.1, SNU97576.1, SNU95010.1, SNU93480.1, SNU93485.1, SNU98094.1, SNU95149.1, SNV03834.1, SNU96361.1, SNU98100.1, SNU98417.1, SNU98075.1, SNU98103.1, SNU96890.1, SNU98066.1, SNV01113.1, SNU93521.1, SNU98086.1, SNV04346.1, SNU95851.1, SNU96152.1, SNV03374.1, SNU93906.1, SNV00498.1, SNU98080.1, SNV03355.1

Subsystem: Purine metabolism